Pathway: Lipopolysaccharide biosynthesis - Chlamydia trachomatis L2b/Ams5
KEGG pathway ctlz00540
Organism: Chlamydia trachomatis L2b/Ams5 (Prokaryotes > Bacteria > Chlamydiota > Chlamydia)
Projected from a reference pathway through KEGG orthologs, so not all of it need apply to this organism.
Class: Metabolism > Glycan biosynthesis and metabolism

Lipopolysaccharide (LPS) is the major component of the outer membrane of Gram-negative bacteria consisting of three domains: a hydrophobic anchor called lipid A, a non-repeating core oligosaccharide (OS) and a repetitive glycan polymer called O-antigen or O-polysaccharide (O-PS). The enzymes for the biosynthesis of lipid A are well conserved among Gram-negative bacterial species. The core OS connecting lipid A with O-antigen is divided into inner and outer parts. Five core types, K-12 and R1-R4, are identified in Escherichia coli, with the common inner part composed of Kdo (ketodeoxyoctulosonic acid) and Hep (heptose) residues and the outer part made of various sugar residues. O-antigen is the most variable part used for serotyping of pathogenic Escherichia coli, where about 170 types are known. All three domains are involved in toxicity, pathogenicity, antimicrobial resistance and other activities.

KDO2-lipid A biosynthesis, Raetz pathway, LpxL-LpxM type (module M00060, partly present)
Step 1: UDP-N-acetyl-alpha-D-glucosamine => UDP-3-O-(3-hydroxytetradecanoyl)-N-acetylglucosamine. (3R)-3-Hydroxytetradecanoyl-[acyl-carrier protein] + UDP-N-acetyl-alpha-D-glucosamine <=> Acyl-carrier protein + UDP-3-O-(3-hydroxytetradecanoyl)-N-acetylglucosamine (R04567, EC 2.3.1.129). Catalysed by UDP-N-acetylglucosamine acyltransferase: L2BAMS5_00558.
Step 2: UDP-3-O-(3-hydroxytetradecanoyl)-N-acetylglucosamine => UDP-3-O-(3-hydroxytetradecanoyl)-D-glucosamine. UDP-3-O-(3-hydroxytetradecanoyl)-N-acetylglucosamine + H2O <=> UDP-3-O-(3-hydroxytetradecanoyl)-D-glucosamine + Acetate (R04587, EC 3.5.1.108). Catalysed by UDP-3-O-[3-hydroxymyristoyl] N-acetylglucosamine deacetylase: L2BAMS5_00560.
Step 3: UDP-3-O-(3-hydroxytetradecanoyl)-D-glucosamine => UDP-2,3-bis(3-hydroxytetradecanoyl)glucosamine. UDP-3-O-(3-hydroxytetradecanoyl)-D-glucosamine + (3R)-3-Hydroxytetradecanoyl-[acyl-carrier protein] <=> UDP-2,3-bis(3-hydroxytetradecanoyl)glucosamine + Acyl-carrier protein (R04550, EC 2.3.1.191). Catalysed by UDP-3-O-[3-hydroxymyristoyl] glucosamine N-acyltransferase: L2BAMS5_00249.
Step 4: UDP-2,3-bis(3-hydroxytetradecanoyl)glucosamine => Lipid X. Reaction R04549. No gene is listed for this step.
Step 5: UDP-2,3-bis(3-hydroxytetradecanoyl)glucosamine + Lipid X => Lipid A disaccharide. UDP-2,3-bis(3-hydroxytetradecanoyl)glucosamine + Lipid X <=> UDP + Lipid A disaccharide (R04606, EC 2.4.1.182). Catalysed by lipid-A-disaccharide synthase: L2BAMS5_00426.
Step 6: Lipid A disaccharide => 2,3,2'3'-Tetrakis(3-hydroxytetradecanoyl)-D-glucosaminyl-1,6-beta-D-glucosamine 1,4'-bisphosphate. ATP + Lipid A disaccharide <=> ADP + 2,3,2'3'-Tetrakis(3-hydroxytetradecanoyl)-D-glucosaminyl-1,6-beta-D-glucosamine 1,4'-bisphosphate (R04657, EC 2.7.1.130). Catalysed by tetraacyldisaccharide 4'-kinase: L2BAMS5_00417.
Step 7: 2,3,2'3'-Tetrakis(3-hydroxytetradecanoyl)-D-glucosaminyl-1,6-beta-D-glucosamine 1,4'-bisphosphate => 3-Deoxy-D-manno-octulosonyl-lipid IV(A). 2,3,2'3'-Tetrakis(3-hydroxytetradecanoyl)-D-glucosaminyl-1,6-beta-D-glucosamine 1,4'-bisphosphate + CMP-3-deoxy-D-manno-octulosonate <=> 3-Deoxy-D-manno-octulosonyl-lipid IV(A) + CMP (R04658, EC 2.4.99.12). Catalysed by 3-deoxy-D-manno-octulosonic-acid transferase: L2BAMS5_00212.
Step 8: 3-Deoxy-D-manno-octulosonyl-lipid IV(A) => KDO2-lipid IVA. 3-Deoxy-D-manno-octulosonyl-lipid IV(A) + CMP-3-deoxy-D-manno-octulosonate <=> KDO2-lipid IVA + CMP (R05074, EC 2.4.99.13). Catalysed by 3-deoxy-D-manno-octulosonic-acid transferase: L2BAMS5_00212.
Step 9: KDO2-lipid IVA => Lauroyl-KDO2-lipid IV(A). Dodecanoyl-[acyl-carrier protein] + KDO2-lipid IVA <=> Lauroyl-KDO2-lipid IV(A) + Acyl-carrier protein (R05146, EC 2.3.1.241). Catalysed by Kdo2-lipid IVA lauroyltransferase/acyltransferase: L2BAMS5_00011.
Step 10: Lauroyl-KDO2-lipid IV(A) => KDO2-lipid A. Reaction R05075. No gene is listed for this step.

Further reactions
- Octadecanoyl-[acyl-carrier protein] + H. pylori KDO2-lipid IVA <=> Stearoyl-KDO2-lipid IVA + Acyl-carrier protein (R12193, EC 2.3.1.-). Catalysed by Kdo2-lipid IVA lauroyltransferase/acyltransferase: L2BAMS5_00011.
- 3-Deoxy-D-manno-octulosonyl-lipid IV(A) + CMP-3-deoxy-D-manno-octulosonate <=> Di[3-deoxy-D-manno-octulosonyl]-lipid IV(A) + CMP (R06285, EC 2.4.99.13). Catalysed by 3-deoxy-D-manno-octulosonic-acid transferase: L2BAMS5_00212.
